Pathway: Aminobenzoate degradation - Bacillus megaterium WSH-002
KEGG pathway bmh00627
Organism: Bacillus megaterium WSH-002 (Prokaryotes > Bacteria > Bacilli > Priestia)
Genes are placed on KEGG's reference pathway by orthology. The organism may not use every step.
Class: Metabolism > Xenobiotics biodegradation and metabolism

## Reactions
- Benzoyl phosphate => Benzoate. Benzoyl phosphate + H2O <=> Benzoate + Orthophosphate (R01421, EC 3.6.1.7). Catalysed by acylphosphatase: yflL (BMWSH_3031).
- Parathion => Paraoxon. Parathion + [Reduced NADPH---hemoprotein reductase] + Oxygen <=> Paraoxon + [Oxidized NADPH---hemoprotein reductase] + Sulfur + H2O (R05259, EC 1.14.14.1). Catalysed by cytochrome P450 / NADPH-cytochrome P450 reductase: cypD (BMWSH_1945).
- Phenol => 4-Hydroxybenzoate. 4-Hydroxybenzoate <=> Phenol + CO2 (R01238, EC 4.1.1.61). Catalysed by vanillate/4-hydroxybenzoate decarboxylase subunit C: yclC (BMWSH_2580); flavin prenyltransferase: yclB (BMWSH_2579); vanillate/4-hydroxybenzoate decarboxylase subunit D: BMWSH_2581.
- Benzamide => Benzoate. Benzamide + H2O <=> Benzoate + Ammonia (R05590, EC 3.5.1.4). Catalysed by amidase: ataMI1 (BMWSH_4207).
- 3-Hydroxy-5-oxohexanoate => 3-Hydroxy-5-oxohexanoyl-CoA. 3-Hydroxy-5-oxohexanoate + Acetyl-CoA <=> 3-Hydroxy-5-oxohexanoyl-CoA + Acetate (R07832, EC 2.8.3.8). Catalysed by acetate CoA/acetoacetate CoA-transferase alpha subunit: BMWSH_1182.
